One subsystem of CL_bin_17_pep (JianfengLiu1/Biohydrogen_GEMs_iMeta), a genome-scale metabolic model of an organism or community that the file does not name: 68 reactions and 32 genes.
The model file names no subsystems; reactions are grouped by the subsystem or pathway that their identifiers have in BiGG, VMH, KEGG or MetaCyc, so a group may be only a fragment of its pathway.

1. 4-amino-4-deoxychorismate synthase, EC 2.6.1.85
   Chorismate + L-Glutamine -> 4-amino-4-deoxychorismate + L-Glutamate  (cytosol)
   Rhea 11672, 11673; KEGG R01716; MetaNetX MNXR95440

2. 4-aminobenzoate synthase, EC 4.1.3.38
   4-amino-4-deoxychorismate -> 4-Aminobenzoate + H+ + Pyruvate  (cytosol)
   Genes: CL_bin_17_GM001105
   Rhea 16201, 16202; KEGG R05553; MetaNetX MNXR95436

3. 1-deoxy-D-xylulose 5-phosphate synthase, EC 2.2.1.7
   Glyceraldehyde 3-phosphate + H+ + Pyruvate -> CO2 + 1-deoxy-D-xylulose 5-phosphate  (cytosol)
   Rhea 12605, 12606; KEGG R05636; MetaNetX MNXR97831

4. 1-deoxy-D-xylulose reductoisomerase, EC 1.1.1.267
   1-deoxy-D-xylulose 5-phosphate + H+ + NADPH -> 2-C-methyl-D-erythritol 4-phosphate + NADP+  (cytosol)
   Genes: CL_bin_17_GM000874
   Rhea 13717, 13718; KEGG R05688; MetaNetX MNXR97830

5. 2-C-methyl-D-erythritol 4-phosphate cytidylyltransferase, EC 2.7.7.60
   2-C-methyl-D-erythritol 4-phosphate + CTP + H+ -> 4-(cytidine 5'-diphospho)-2-C-methyl-D-erythritol + Diphosphate  (cytosol)
   Genes: CL_bin_17_GM000614
   Rhea 13429, 13430; KEGG R05633; MetaNetX MNXR96807

6. 4-(cytidine 5'-diphospho)-2-C-methyl-D-erythritol kinase, EC 2.7.1.148
   4-(cytidine 5'-diphospho)-2-C-methyl-D-erythritol + ATP -> 2-phospho-4-(cytidine 5'-diphospho)-2-C-methyl-D-erythritol + ADP + H+  (cytosol)
   Genes: CL_bin_17_GM000470
   Rhea 18437, 18438; KEGG R05634; MetaNetX MNXR96558

7. 2-C-methyl-D-erythritol 2,4-cyclodiphosphate synthase, EC 4.6.1.12
   2-phospho-4-(cytidine 5'-diphospho)-2-C-methyl-D-erythritol -> 2-C-methyl-D-erythritol 2,4-cyclodiphosphate + CMP  (cytosol)
   Genes: CL_bin_17_GM000614
   Rhea 23864, 23865; KEGG R05637; MetaNetX MNXR101424

8. 2C-methyl-D-erythritol 2,4 cyclodiphosphate dehydratase
   2-C-methyl-D-erythritol 2,4-cyclodiphosphate + NADH -> 1-hydroxy-2-methyl-2-(E)-butenyl 4-diphosphate + H2O + NAD+  (cytosol)
   Genes: CL_bin_17_GM000800
   MetaNetX MNXR101448

9. 1-hydroxy-2-methyl-2-(E)-butenyl 4-diphosphate reductase (dmpp), EC 1.17.1.2
   1-hydroxy-2-methyl-2-(E)-butenyl 4-diphosphate + H+ + NADH -> Dimethylallyl diphosphate + H2O + NAD+  (cytosol)
   Genes: CL_bin_17_GM000467
   MetaNetX MNXR97524

10. Dimethylallyltranstransferase, EC 2.5.1.1
   Dimethylallyl diphosphate + Isopentenyl diphosphate -> Geranyl diphosphate + Diphosphate  (cytosol)
   Genes: CL_bin_17_GM000114 or CL_bin_17_GM001098
   Rhea 22408, 22409; KEGG R01658; MetaNetX MNXR97512

11. Geranyltranstransferase, EC 2.5.1.10
   Geranyl diphosphate + Isopentenyl diphosphate -> Farnesyl diphosphate + Diphosphate  (cytosol)
   Genes: CL_bin_17_GM000114 or CL_bin_17_GM001098
   Rhea 19361, 19362; KEGG R02003; MetaNetX MNXR99634

12. Octaprenyl pyrophosphate synthase, EC 2.5.1.90
   Farnesyl diphosphate + 5 Isopentenyl diphosphate -> All-trans-Octaprenyl diphosphate + 5 Diphosphate  (cytosol)
   Genes: CL_bin_17_GM000114
   Rhea 27798, 27799; KEGG R09248; MetaNetX MNXR102153

13. 1,4-dihydroxy-2-naphthoate octaprenyltransferase, EC 2.5.1.74
   1,4-Dihydroxy-2-naphthoate + H+ + All-trans-Octaprenyl diphosphate -> 2-Demethylmenaquinol 8 + CO2 + Diphosphate  (cytosol)
   Rhea 30099, 30100; MetaNetX MNXR97408

14. Hydroxybenzoate octaprenyltransferase, EC 2.5.1.39
   4-Hydroxybenzoate + All-trans-Octaprenyl diphosphate -> 3-Octaprenyl-4-hydroxybenzoate + Diphosphate  (cytosol)
   Rhea 27782, 27783; KEGG R05615; MetaNetX MNXR100566

15. Octaprenyl-hydroxybenzoate decarboxylase, EC 4.1.1.98
   3-Octaprenyl-4-hydroxybenzoate + H+ -> 2-Octaprenylphenol + CO2  (cytosol)
   Rhea 27778, 27779; KEGG R04986; MetaNetX MNXR102201

16. 2-Octaprenylphenol hydroxylase (NADPH)
   2-Octaprenylphenol + H+ + NADPH + O2 -> 2-Octaprenyl-6-hydroxyphenol + H2O + NADP+  (cytosol)

17. Undecaprenyl diphosphate synthase, EC 2.5.1.31
   Farnesyl diphosphate + 8 Isopentenyl diphosphate + H+ -> 8 Diphosphate + Undecaprenyl diphosphate  (cytosol)
   Genes: CL_bin_17_GM000114 or CL_bin_17_GM000872
   MetaNetX MNXR105043

18. 1-hydroxy-2-methyl-2-(E)-butenyl 4-diphosphate reductase (ipdp), EC 1.17.1.2
   1-hydroxy-2-methyl-2-(E)-butenyl 4-diphosphate + H+ + NADH -> H2O + Isopentenyl diphosphate + NAD+  (cytosol)
   Genes: CL_bin_17_GM000467
   MetaNetX MNXR100874

19. Dihydrofolate synthase, EC 6.3.2.12, 6.3.2.17
   ATP + Dihydropteroate + L-Glutamate -> ADP + 7,8-Dihydrofolate + H+ + Phosphate  (cytosol)
   Genes: CL_bin_17_GM001145
   Rhea 23584, 23585; KEGG R02237; MetaNetX MNXR140043

20. Dihydrofolate reductase, EC 1.5.1.3
   7,8-Dihydrofolate + H+ + NADPH <-> NADP+ + 5,6,7,8-Tetrahydrofolate  (cytosol)
   Genes: CL_bin_17_GM001247
   Rhea 15009, 15010; KEGG R00939; MetaNetX MNXR97401

21. O-Phospho-4-hydroxy-L-threonine:2-oxoglutarate aminotransferase, EC 2.6.1.52
   L-Glutamate + 2-Oxo-3-hydroxy-4-phosphobutanoate <-> 2-Oxoglutarate + O-Phospho-4-hydroxy-L-threonine  (cytosol)
   Genes: CL_bin_17_GM000461
   Rhea 16573, 16574; KEGG R05085; MetaNetX MNXR102169

22. 4-Hydroxy-L-threonine synthase, EC 4.2.3.1
   H2O + O-Phospho-4-hydroxy-L-threonine -> 4-Hydroxy-L-threonine + Phosphate  (cytosol)
   Genes: CL_bin_17_GM000943
   Rhea 30659, 30660; KEGG R05086; MetaNetX MNXR95024

23. Chorismate pyruvate lyase, EC 4.1.3.40
   Chorismate -> 4-Hydroxybenzoate + Pyruvate  (cytosol)
   Rhea 16505, 16506; KEGG R01302; MetaNetX MNXR96711

24. Dephospho-CoA kinase, EC 2.7.1.24
   ATP + Dephospho-CoA -> ADP + CoA + H+  (cytosol)
   Genes: CL_bin_17_GM000237
   Rhea 18245, 18246; KEGG R00130; MetaNetX MNXR97762

25. Erythrose 4-phosphate dehydrogenase, EC 1.2.1.72
   D-Erythrose 4-phosphate + H2O + NAD+ <-> 4-Phospho-D-erythronate + 2 H+ + NADH  (cytosol)
   Genes: CL_bin_17_GM000518
   Rhea 12056, 12057; KEGG R01825; MetaNetX MNXR97842

26. Erythronate 4-phosphate (4per) dehydrogenase, EC 1.1.1.290
   4-Phospho-D-erythronate + NAD+ <-> H+ + NADH + 2-Oxo-3-hydroxy-4-phosphobutanoate  (cytosol)
   Rhea 18829, 18830; KEGG R04210; MetaNetX MNXR102495

27. GDP diphosphokinase, EC 2.7.6.5
   ATP + GDP -> AMP + H+ + Guanosine 3',5'-bis(diphosphate)  (cytosol)
   Genes: CL_bin_17_GM000684
   Rhea 28098, 28099; MetaNetX MNXR100088

28. Guanosine-3',5'-bis(diphosphate) 3'-diphosphatase, EC 3.1.7.2
   H2O + Guanosine 3',5'-bis(diphosphate) -> GDP + Diphosphate  (cytosol)
   Genes: CL_bin_17_GM000684 or CL_bin_17_GM000935
   Rhea 14253, 14254; KEGG R00336; MetaNetX MNXR103109

29. Glutathione oxidoreductase, EC 1.8.1.7
   Oxidized glutathione + H+ + NADPH <-> 2 Reduced glutathione + NADP+  (cytosol)
   Rhea 11740, 11741; KEGG R00115; MetaNetX MNXR100098

30. GTP cyclohydrolase I, EC 3.5.4.16
   GTP + H2O -> 2-Amino-4-hydroxy-6-(erythro-1,2,3-trihydroxypropyl)dihydropteridine triphosphate + Formate + H+  (cytosol)
   Rhea 17473, 17474; KEGG R00424; MetaNetX MNXR100453

31. GTP diphosphokinase, EC 2.7.6.5
   ATP + GTP -> AMP + Guanosine 3'-diphosphate 5'-triphosphate + H+  (cytosol)
   Genes: CL_bin_17_GM000684
   Rhea 22088, 22089; KEGG R00429; MetaNetX MNXR100457

32. Guanosine 3'-diphosphate 5'-triphosphate 3'-diphosphatase, EC 3.1.7.2
   Guanosine 3'-diphosphate 5'-triphosphate + H2O -> GTP + Diphosphate  (cytosol)
   Genes: CL_bin_17_GM000935
   Rhea 33055, 33056; MetaNetX MNXR100094

33. L threonine kinase, EC 2.7.1.177
   ATP + L-Threonine -> ADP + H+ + L-Threonine O-3-phosphate  (cytosol)
   Genes: CL_bin_17_GM000724
   Rhea 33707, 33708; KEGG R06531; MetaNetX MNXR101251

34. NAD diphosphatase, EC 3.6.1.22, 3.6.1.9
   H2O + NAD+ -> AMP + 2 H+ + NMN  (cytosol)
   Genes: CL_bin_17_GM000150 or CL_bin_17_GM000782
   Rhea 11800, 11801; KEGG R00103; MetaNetX MNXR101861

35. Nicotinamide-nucleotide adenylyltransferase, EC 2.7.7.1, 2.7.7.18
   ATP + H+ + NMN -> NAD+ + Diphosphate  (cytosol)
   Genes: CL_bin_17_GM001112
   Rhea 21360, 21361; KEGG R00137; MetaNetX MNXR95841

36. Nicotinamide-nucleotide amidase, EC 3.5.1.42
   H2O + NMN -> Ammonium + Nicotinate D-ribonucleotide  (cytosol)
   Genes: CL_bin_17_GM000401
   Rhea 12400, 12401; KEGG R02322; MetaNetX MNXR101969

37. NAD kinase, EC 2.7.1.23
   ATP + NAD+ -> ADP + H+ + NADP+  (cytosol)
   Genes: CL_bin_17_GM000102
   Rhea 18629, 18630; KEGG R00104; MetaNetX MNXR101882

38. NAD nucleosidase, EC 3.2.2.5, 3.2.2.6, 3.5.1.-
   H2O + NAD+ -> ADPribose + H+ + Nicotinamide  (cytosol)
   Rhea 16301, 16302; KEGG R00102; MetaNetX MNXR101888

39. Nicotinamidase, EC 3.5.1.19
   H2O + Nicotinamide -> Nicotinate + Ammonium  (cytosol)
   Genes: CL_bin_17_GM000178
   Rhea 14545, 14546; KEGG R01268; MetaNetX MNXR101977

40. Naphthoate synthase, EC 4.1.3.36
   O-Succinylbenzoyl-CoA -> CoA + 1,4-Dihydroxy-2-naphthoate  (cytosol)
   Genes: CL_bin_17_GM000962
   Rhea 15525, 15526; KEGG R04150; MetaNetX MNXR102012

41. PDBL_3
   Dihydroxyacetone phosphate + L-Glutamine + D-Ribulose 5-phosphate -> L-Glutamate + 3 H2O + H+ + Phosphate + Pyridoxal 5'-phosphate  (cytosol)

42. D-alanine transaminase
   D-Alanine + Pyridoxal 5'-phosphate -> Pyridoxamine 5'-phosphate + Pyruvate  (cytosol)
   Genes: CL_bin_17_GM000318
   Rhea 28562, 28563; KEGG R01147; MetaNetX MNXR95697

43. Alanine transaminase
   L-Alanine + Pyridoxal 5'-phosphate -> Pyridoxamine 5'-phosphate + Pyruvate  (cytosol)
   Genes: CL_bin_17_GM000318
   Rhea 30023, 30024; MetaNetX MNXR95699

44. Phosphopantothenoylcysteine decarboxylase, EC 4.1.1.36
   N-((R)-4-Phosphopantothenoyl)-L-cysteine + H+ -> CO2 + Pantetheine 4'-phosphate  (cytosol)
   Rhea 16793, 16794; KEGG R03269; MetaNetX MNXR103098

45. 3-methyl-2-oxobutanoate hydroxymethyltransferase, EC 2.1.2.11
   3-Methyl-2-oxobutanoate + H2O + 5,10-Methylenetetrahydrofolate -> 2-Dehydropantoate + 5,6,7,8-Tetrahydrofolate  (cytosol)
   Rhea http://identifiers.org/rhea/11824,http://identifiers.org/rhea/11825,http://identifiers.org/rhea/11826,http://identifiers.org/rhea/11827

46. 2-dehydropantoate 2-reductase, EC 1.1.1.169
   2-Dehydropantoate + H+ + NADPH -> NADP+ + (R)-Pantoate  (cytosol)
   Genes: CL_bin_17_GM000444 or CL_bin_17_GM000844
   Rhea 16233, 16234; KEGG R02472; MetaNetX MNXR97779

47. Pantothenate synthase, EC 6.3.2.1
   Beta-Alanine + ATP + (R)-Pantoate -> AMP + H+ + (R)-Pantothenate + Diphosphate  (cytosol)
   Genes: CL_bin_17_GM000697
   Rhea 10912, 10913; KEGG R02473; MetaNetX MNXR102345

48. Pantothenate kinase, EC 2.7.1.33
   ATP + (R)-Pantothenate -> D-4'-Phosphopantothenate + ADP + H+  (cytosol)
   Genes: CL_bin_17_GM000405
   Rhea 16373, 16374; KEGG R03018; MetaNetX MNXR103050

49. 4-amino-2-methyl-5-phosphomethylpyrimidine synthetase
   5-amino-1-(5-phospho-D-ribosyl)imidazole + H2O -> 4-Amino-2-methyl-5-phosphomethylpyrimidine + 2 Formate + 4 H+  (cytosol)

50. Phosphomethylpyrimidine kinase, EC 2.7.4.7
   4-Amino-2-methyl-5-phosphomethylpyrimidine + ATP -> 2-Methyl-4-amino-5-hydroxymethylpyrimidine diphosphate + ADP  (cytosol)

51. Thiamine-phosphate diphosphorylase, EC 2.5.1.3
   2-Methyl-4-amino-5-hydroxymethylpyrimidine diphosphate + 4-Methyl-5-(2-phosphoethyl)-thiazole + H+ -> Diphosphate + Thiamin monophosphate  (cytosol)
   Rhea http://identifiers.org/rhea/22328,http://identifiers.org/rhea/22329,http://identifiers.org/rhea/22330,http://identifiers.org/rhea/22331

52. Thiamine-phosphate kinase, EC 2.7.4.16
   Thiamin monophosphate + ATP -> ADP + Thiamine diphosphate  (cytosol)
   Rhea http://identifiers.org/rhea/15913,http://identifiers.org/rhea/15914,http://identifiers.org/rhea/15915,http://identifiers.org/rhea/15916

53. Acidphosphatase, EC 3.1.3.2
   2 H2O + Thiamine diphosphate -> H+ + 2 Phosphate + Thiamin  (cytosol)
   MetaNetX MNXR138860

54. Aspartate 1-decarboxylase, EC 4.1.1.11, 4.1.1.15
   L-Aspartate + H+ -> Beta-Alanine + CO2  (cytosol)
   Rhea http://identifiers.org/rhea/19497,http://identifiers.org/rhea/19498,http://identifiers.org/rhea/19499,http://identifiers.org/rhea/19500

55. L-aspartate oxidase, EC 1.5.99
   L-Aspartate + Fumarate -> Iminoaspartate + Succinate  (cytosol)
   Rhea http://identifiers.org/rhea/30043,http://identifiers.org/rhea/30044,http://identifiers.org/rhea/30045,http://identifiers.org/rhea/30046

56. Quinolinate synthase, EC 2.5.1.72
   Iminoaspartate + Dihydroxyacetone phosphate -> 2 H2O + Phosphate + Quinolinate  (cytosol)
   Rhea http://identifiers.org/rhea/25888,http://identifiers.org/rhea/25889,http://identifiers.org/rhea/25890,http://identifiers.org/rhea/25891

57. Nicotinate-nucleotide diphosphorylase (carboxylating), EC 2.4.2.19
   Quinolinate + 2 H+ + 5-Phospho-alpha-D-ribose 1-diphosphate -> CO2 + Nicotinate D-ribonucleotide + Diphosphate  (cytosol)
   Rhea http://identifiers.org/rhea/12733,http://identifiers.org/rhea/12734,http://identifiers.org/rhea/12735,http://identifiers.org/rhea/12736

58. 3,4-Dihydroxy-2-butanone-4-phosphate synthase, EC 4.1.99.12
   D-Ribulose 5-phosphate -> 3,4-dihydroxy-2-butanone 4-phosphate + Formate  (cytosol)

59. Riboflavin synthase, EC 2.5.1.78, 2.5.1.9
   4-(1-D-Ribitylamino)-5-aminouracil + 3,4-dihydroxy-2-butanone 4-phosphate -> 6,7-Dimethyl-8-(1-D-ribityl)lumazine + 2 H2O + Phosphate  (cytosol)

60. Riboflavin synthase, EC 2.5.1.9
   2 6,7-Dimethyl-8-(1-D-ribityl)lumazine -> 4-(1-D-Ribitylamino)-5-aminouracil + Riboflavin C17H20N4O6  (cytosol)

61. Riboflavin kinase, EC 2.7.1.26
   ATP + Riboflavin C17H20N4O6 -> ADP + FMN C17H19N4O9P + H+  (cytosol)
   Genes: CL_bin_17_GM000808
   Rhea 14357, 14358; KEGG R00549; MetaNetX MNXR103429

62. FMN adenylyltransferase, EC 2.7.7.2
   ATP + FMN C17H19N4O9P + H+ -> FAD + Diphosphate  (cytosol)
   Genes: CL_bin_17_GM000808
   Rhea 17237, 17238; KEGG R00161; MetaNetX MNXR95501

63. FMN reductase, EC 1.5.1.-, 1.5.1.38, 1.5.1.39
   FMN C17H19N4O9P + H+ + NADPH -> Reduced FMN + NADP+  (cytosol)
   Genes: CL_bin_17_GM000735
   Rhea 21624, 21625; KEGG R05706; MetaNetX MNXR99597

64. GTP cyclohydrolase II (25drapp), EC 3.5.4.25
   GTP + 3 H2O -> 2,5-Diamino-6-(ribosylamino)-4-(3H)-pyrimidinone 5'-phosphate + Formate + 2 H+ + Diphosphate  (cytosol)

65. Diaminohydroxyphosphoribosylaminopryrimidine deaminase (25drapp), EC 3.5.4.26
   2,5-Diamino-6-(ribosylamino)-4-(3H)-pyrimidinone 5'-phosphate + H2O + H+ -> 5-Amino-6-(5'-phosphoribosylamino)uracil + Ammonium  (cytosol)

66. 5-amino-6-(5-phosphoribosylamino)uracil reductase, EC 1.1.1.193
   5-Amino-6-(5'-phosphoribosylamino)uracil + H+ + NADPH -> 5-Amino-6-(5'-phosphoribitylamino)uracil + NADP+  (cytosol)

67. Pyrimidine phosphatase, EC 3.1.3.-, 3.1.3.104
   5-Amino-6-(5'-phosphoribitylamino)uracil + H2O -> 4-(1-D-Ribitylamino)-5-aminouracil + Phosphate  (cytosol)

68. Pyridoxine 5'-phosphate oxidase (anaerboic
   NAD+ + Pyridoxine 5'-phosphate -> H+ + NADH + Pyridoxal 5'-phosphate  (cytosol)

Subsystem: Cofactor and Prosthetic Group Biosynthesis